5-methoxy-6-methylbenzimidazolyl adenosylcobamide biosynthesis from adenosylcobinamide-GDP in an organism or community that the file does not name
Subsystem of metaCycRxns (SysBioChalmers/RAVEN), a genome-scale metabolic model of an organism or community that the file does not name. It holds 3 reactions.

reaction | equation | compartment | EC | gene rule | PMID
RXN-19301 | 5-methoxy-6-methylbenzimidazole + Nicotinate ribonucleotide => 5-methoxy-6-methylbenzimidazole ribotide phosphate + Niacin + H+ | several | 2.4.2.21 | - | 26246619
RXN-19305 | Adenosylcobinamide-GDP + 5-methoxy-6-methylbenzimidazole ribotide phosphate => 5-methoxy-6-methylbenzimidazolyl cobamide 5'-phosphate + GMP + H+ | several | 2.7.8.26 | - | -
RXN-19322 | 5-methoxy-6-methylbenzimidazolyl cobamide 5'-phosphate + H2O => 5-methoxy-6-methylbenzimidazolyl cobamide + Phosphate | several | 3.1.3.73 | - | -